Histidine metabolism in Homo sapiens
Subsystem of blankName (saracardoso/Metabolic_Models), a genome-scale metabolic model of Homo sapiens. It holds 15 reactions and 45 genes.

1. MAR04658, EC 2.1.2.5
   5-formiminotetrahydrofolate + glutamate => H+ + N-formimino-L-glutamate + THF  (cytosol)
   Genes: FTCD
   Evidence: PMID 10773664, 13672973, 14697341, 15272307, 7050870, 9677387 Closed in the default model.

2. Formation of homocarnosine, EC 6.3.2.11
   4-aminobutyrate + ATP + histidine => AMP + H+ + homocarnosine + PPi  (cytosol)
   Genes: CARNS1
   Evidence: PMID 448355, 487087 Closed in the default model.

3. Hydrolysis of homocarnosine, EC 3.4.13.18, 3.4.13.20
   H2O + homocarnosine => 4-aminobutyrate + histidine  (cytosol)
   Genes: CNDP2 or CNDP1
   Evidence: PMID 2334521, 4026801 Closed in the default model.

4. MAR04428, EC 4.1.1.22, 4.1.1.28
   H+ + histidine => CO2 + histamine  (cytosol)
   Genes: DDC or HDC
   Evidence: PMID 11513473, 6778871

5. MAR04429, EC 2.1.1.8
   histamine + SAM => H+ + N-methylhistamine + SAH  (cytosol)
   Genes: HNMT

6. MAR04430, EC 1.4.3.4
   H2O + N-methylhistamine + O2 => H+ + H2O2 + methylimidazole-acetaldehyde + NH3  (cytosol)
   Genes: AOC1 or MAOB or AOC3 or AOC2 or MAOA

7. MAR04431, EC 1.2.1.5
   H2O + methylimidazole-acetaldehyde + NAD+ => 2 H+ + methylimidazoleacetic acid + NADH  (cytosol)
   Genes: ALDH3B1 or ALDH3A1 or ALDH3B2 or ALDH1A3

8. MAR08783, EC 1.4.3.6, 1.4.3.21, 1.4.3.22
   H2O + histamine + O2 => H+ + H2O2 + imidazole-4-acetaldehyde + NH3  (cytosol)
   Genes: AOC1 or AOC3 or AOC2

9. MAR08784, EC 1.2.1.3
   H2O + imidazole-4-acetaldehyde + NAD+ => 2 H+ + imidazole-4-acetate + NADH  (cytosol)
   Genes: ALDH3A2 or ALDH2 or ALDH1B1 or ALDH9A1 or ALDH7A1

10. MAR04437, EC 4.3.1.3
   histidine => H+ + NH3 + urocanate  (cytosol)
   Genes: HAL
   Evidence: PMID 9432011

11. MAR04712, EC 4.2.1.49
   H2O + urocanate => 4-imidazolone-5-propanoate  (cytosol)
   Genes: UROC1
   Evidence: PMID 14702039 Closed in the default model.

12. MAR04660, EC 3.5.2.7
   4-imidazolone-5-propanoate + H2O => H+ + N-formimino-L-glutamate  (cytosol)
   Genes: AMDHD1
   Evidence: PMID 13739526, 13914653 Closed in the default model.

13. Formation of Methyl-Histidine, EC 2.1.1.-
   histidine + SAM <=> H+ + SAH + 3-Methylhistidine  (cytosol)
   Evidence: PMID 21962087

14. MAR05338, EC 2.3.1.199
   acetyl-CoA + S-[2-carboxy-1-(1H-imidazol-4-yl)ethyl]-L-cysteine => CoA + H+ + N-acetyl-S-[2-carboxy-1-(1H-imidazol-4-yl)ethyl]-L-cysteine  (cytosol)
   Genes: ELOVL5 or ELOVL1 or ELOVL4 or ELOVL3 or ELOVL7 or ELOVL6 or ELOVL2
   Evidence: PMID 8898873, 11669511 Closed in the default model.

15. MAR05339, EC 3.5.1.-
   H2O + N-acetyl-S-[2-carboxy-1-(1H-imidazol-4-yl)ethyl]-L-cysteine => acetate + S-[2-carboxy-1-(1H-imidazol-4-yl)ethyl]-L-cysteine  (cytosol)
   Genes: SIRT2 or SIRT6 or ACER3 or SIRT1 or SIRT5 or OARD1 or ACY3 or MACROD1 or NAAA or SIRT3 or NTAQ1 or NTAN1 or MACROD2 or SIRT7
   Evidence: PMID 11669511, 8898873 Closed in the default model.